One subsystem of . (ModelSEED/MicrobiomeNotebooks), a genome-scale metabolic model of an organism or community that the file does not name: 7 reactions and 13 genes.
The model file names no subsystems; reactions are grouped by the subsystem or pathway that their identifiers have in BiGG, VMH, KEGG or MetaCyc, so a group may be only a fragment of its pathway.

1. dTTP:alpha-D-glucose-1-phosphate thymidylyltransferase, EC 2.7.7.24
   Glucose-1-phosphate + TTP -> PPi + dTDPglucose  (cytosol)
   Genes: OHCFJE_13025 or OHCFJE_21125

2. dTDPglucose 4,6-hydro-lyase, EC 4.2.1.46
   dTDPglucose -> H2O + dTDP-4-oxo-6-deoxy-D-glucose  (cytosol)
   Genes: OHCFJE_04020 or OHCFJE_10735 or OHCFJE_13040 or OHCFJE_17435

3. dTDP-4-dehydro-6-deoxy-D-glucose 3,5-epimerase, EC 5.1.3.13
   dTDP-4-oxo-6-deoxy-D-glucose <-> dTDP-4-oxo-L-rhamnose  (cytosol)
   Genes: OHCFJE_13030 or OHCFJE_21130

4. dTDP-6-deoxy-L-mannose:NADP+ 4-oxidoreductase, EC 1.1.1.133
   NADP + dTDP-rhamnose <-> NADPH + H+ + dTDP-4-oxo-L-rhamnose  (cytosol)
   Genes: OHCFJE_00405 or OHCFJE_13035

5. ATP:D-glucose 6-phosphotransferase, EC 2.7.1.1, 2.7.1.2
   ATP + D-Glucose <-> ADP + H+ + D-glucose-6-phosphate  (cytosol)
   Genes: OHCFJE_01785

6. 1D-myo-inositol-3-phosphate lyase (isomerizing), EC 5.5.1.4
   D-glucose-6-phosphate <-> Inositol 3-phosphate  (cytosol)
   Genes: OHCFJE_13920

7. 1D-myo-Inositol 3-phosphate phosphohydrolase, EC 3.1.3.25
   H2O + Inositol 3-phosphate -> Phosphate + L-Inositol  (cytosol)
   Genes: OHCFJE_18000

Subsystem: Streptomycin biosynthesis